1089544.3 (emmamglass/ProbioticsAndWomensHealth): Aminobenzoate degradation
Organism: Amycolatopsis benzoatilytica AK 16/65
20 reactions and 35 genes.
The model file names no subsystems; reactions are grouped by the subsystem or pathway that their identifiers have in BiGG, VMH, KEGG or MetaCyc, so a group may be only a fragment of its pathway.
Identifiers like amyc:CU254_07735 are KEGG genes, often of other species, which seem to stand in for this genome's matching genes.

reaction | equation | compartment | EC | gene rule | PMID
Benzoyl phosphate phosphohydrolase | Benzoyl phosphate + H2O => Benzoate + Phosphate + H+ | cytosol | 3.6.1.7 | amyc:CU254_07735 or pecq:AD017_30410 | -
Nitrile aminohydrolase | Cyanobenzene + 2 H2O <=> NH3 + Benzoate | cytosol | 3.5.5.1 | lrs:PX52LOC_04805 | -
4-nitrophenol,NADH:oxygen oxidoreductase (2-hydroxylating) | PNP + NADH + O2 + H+ <=> 4-Nitrocatechol + H2O + NAD | cytosol | 1.14.13.29 | rxy:Rxyl_1858 | -
Anthranilate,Nadh:Oxygen Oxidoreductase (1,2-Hydroxylating, Deaminating, Decarboxylating) | Anthranilate + NADH + O2 + 3 H+ => Catechol + NAD + CO2 + NH3 | cytosol | 1.14.12.1 | rha:RHA1_ro08176 or pdx:Psed_0075 | -
Anthranilate,Nadph:Oxygen Oxidoreductase (1,2-Hydroxylating, Deaminating, Decarboxylating) | NADPH + O2 + 3 H+ + Anthranilate => NADP + CO2 + NH3 + Catechol | cytosol | 1.14.12.1 | rha:RHA1_ro08176 or pdx:Psed_0075 | -
rxn07541 | o-Nitrobenzoate + 2 NADPH + 2 H+ <=> o-Hydroxylaminobenzoate + H2O + 2 NADP | cytosol | 1.7.1.- | ag:BAF56676 | -
4-Hydroxybenzoylformate carboxy-lyase | 4-Hydroxybenzoylformate + H+ => p-Hydroxybenzaldehyde + CO2 | cytosol | 4.1.1.7 | amyc:CU254_21085 | -
rxn07627 | Thiobenzamide + NADPH + O2 + H+ <=> Thiobenzamide S-oxide + H2O + NADP | cytosol | 1.14.13.- | amyc:CU254_22180 | -
rxn07628 | Thiobenzamide S-oxide + NADPH + O2 + H+ <=> Thiobenzamide S,S-dioxide + H2O + NADP | cytosol | 1.14.13.- | amyc:CU254_22180 | -
Acylamide aminohydrolase | Benzamide + H2O => NH3 + Benzoate | cytosol | 3.5.1.4 | amyc:CU254_33115 or sast:CD934_07440 or amyc:CU254_04475 or amyc:CU254_00805 or amyc:CU254_25755 or svl:Strvi_6244 or mvq:MYVA_1393 or lagg:B0E33_10030 | -
vanillin:NAD oxidoreductase | Vanillin + H2O + NAD <=> NADH + 2 H+ + Vanillate | cytosol | 1.2.1.67 | pstg:E8M01_18255 or phr:C6569_00880 | -
vanillate:oxygen oxidoreductase (demethylating) | Vanillate + NADH + O2 + H+ => Protocatechuate + H2O + NAD + Formaldehyde | cytosol | 1.14.13.82 | rhq:IM25_17635 or hdh:G5B40_05210 or paut:Pdca_48920 or bmk:DM80_3366 or ecog:FIV45_03055 or mmt:Metme_3553 or amih:CO731_05608 or ati:AL072_30345 | -
phenol,NADPH:oxogen oxidoreductase (2-hydroxylating) | Phenol + NADPH + O2 + H+ => H2O + NADP + Catechol | cytosol | 1.14.13.7 | amyc:CU254_14910 | -
Anthranilate:CoA ligase (AMP-forming) | ATP + CoA + Anthranilate => Anthranilyl-CoA + PPi + AMP + H+ | cytosol | 6.2.1.32 | amyc:CU254_13360 | -
anthranilyl-CoA,NADH:oxygen oxidoreductase (de-aromatizing) | Anthranilyl-CoA + 2 NADPH + O2 + 2 H+ => 2-Amino-5-oxo-cyclohex-1-enecarboxy-CoA + H2O + 2 NADP | cytosol | 1.14.13.40 | amyc:CU254_34630 or psee:FRP1_17295 or mrm:A7982_12512 or tsm:ASU32_08740 | -
anthranilyl-CoA,NADH:oxygen oxidoreductase (de-aromatizing) | 2 NADH + O2 + 2 H+ + Anthranilyl-CoA => 2-Amino-5-oxo-cyclohex-1-enecarboxy-CoA + H2O + 2 NAD | cytosol | 1.14.13.40 | amyc:CU254_34630 or psee:FRP1_17295 or mrm:A7982_12512 or tsm:ASU32_08740 | -
nitrosobenzene:NADP+ oxidoreductase | Nitrobenzol + NADPH + H+ <=> Nitrosobenzene + H2O + NADP | cytosol | 1.7.1.- | ag:AAK26512 | -
hydroxylaminobenzene:NADP+ oxidoreductase | NADPH + H+ + Nitrosobenzene <=> N-Hydroxyarylamine + NADP | cytosol | 1.7.1.- | ag:AAK26512 | -
(S)-2-Hydroxy-2-Phenylacetate:Acceptor 2-Oxidoreductase | (S)-Mandelate + FMN <=> FMNH2 + Benzoylformate | cytosol | 1.1.99.31 | bhm:D558_0941 | -
Benzoylformate Carboxy-Lyase (Benzaldehyde-Forming) | Benzoylformate + H+ => Benzaldehyde + CO2 | cytosol | 4.1.1.7 | amyc:CU254_21085 | -

Genes: amyc:CU254_07735, pecq:AD017_30410, rxy:Rxyl_1858, rha:RHA1_ro08176, pdx:Psed_0075, ag:BAF56676, amyc:CU254_21085, amyc:CU254_22180, lrs:PX52LOC_04805, rhq:IM25_17635, hdh:G5B40_05210, paut:Pdca_48920, bmk:DM80_3366, ecog:FIV45_03055, mmt:Metme_3553, amih:CO731_05608, ati:AL072_30345, amyc:CU254_33115, sast:CD934_07440, amyc:CU254_04475, amyc:CU254_00805, amyc:CU254_25755, svl:Strvi_6244, mvq:MYVA_1393, lagg:B0E33_10030, pstg:E8M01_18255, phr:C6569_00880, amyc:CU254_34630, psee:FRP1_17295, mrm:A7982_12512, tsm:ASU32_08740, amyc:CU254_14910, amyc:CU254_13360, ag:AAK26512, bhm:D558_0941